One subsystem of AGORA2 Salmonella enterica subsp enterica serovar Newport str CVM 4176, a genome-scale metabolic model of Salmonella enterica subsp enterica serovar Newport str CVM 4176, version 2.01: 5 reactions and 4 genes.

1. GD1b synthase
   CMP-N-acetyl-beta-neuraminate(2-) + ganglioside GM1 ⇌ CMP + GD1b + H+  (cytosol)
   Genes: WP_000348074.1 or SEEN176_RS27840

2. GD2 synthase
   N-Acetyl-D-galactosaminyl-1,4-beta-N-acetylneuraminyl-2,3-alpha-D- galactosyl-1,4-beta-D-glucosylceramide + CMP-N-acetyl-beta-neuraminate(2-) ⇌ CMP + GD2 + H+  (cytosol)
   Genes: WP_000348074.1 or SEEN176_RS27840

3. GQ1 synthase
   CMP-N-acetyl-beta-neuraminate(2-) + GT1a ⇌ CMP + GQ1 + H+  (cytosol)
   Genes: SEEN176_RS27840 or WP_000348074.1

4. GT1b synthase
   CMP-N-acetyl-beta-neuraminate(2-) + N-acetylneuraminosyl-D-galactosyl-N-acetyl-D-galactosaminyl-(N-acetylneuraminosyl)-D-galactosyl-D-glucosylceramide dianion ⇌ CMP + GT1b + H+  (cytosol)
   Genes: SEEN176_RS27840 or WP_000348074.1

5. Sialidase, Cytosol (Neu2)
   GT1b + H2O → N-acetylneuraminate + GD1b  (cytosol)
   Genes: WP_000871545.1 or SEEN176_RS35235

Genes: WP_000348074.1, SEEN176_RS27840, WP_000871545.1, SEEN176_RS35235

Subsystem: O-glycan degradation